AGORA2 Escherichia coli 2850400: Nucleotide sugar metabolism
Organism: Escherichia coli 2850400
6 reactions and 15 genes.

1. GTP:alpha-D-glucose-1-phosphate guanylyltransferase (AGPGT)
   D-Glucose 1-phosphate + GTP + H+ => GDP-glucose + Diphosphate  (cytosol)
   Genes: EC2850400_RS18640 or WP_000011596.1

2. CDP-3,6-dideoxy-D-glucose 2-epimerase (DDOGE)
   CDP-3,6-dideoxy-D-glucose <=> CDP-3,6-dideoxy-D-mannose  (cytosol)
   Genes: EC2850400_RS03625 or WP_001715857.1

3. ADP:glucose-1-phosphate adenylyltransferase (G1PAT)
   ADP + D-Glucose 1-phosphate + H+ <=> ADP alpha-D-glucoside(2-) + phosphate  (cytosol)
   Genes: WP_001090347.1

4. Glucose-1-Phosphate Thymidylyltransferase (G1PTT), EC 2.7.7.24
   dTTP + D-Glucose 1-phosphate + H+ => dTDP-glucose(2-) + Diphosphate  (cytosol)
   Genes: EC2850400_RS03610 or EC2850400_RS12690 or WP_000676083.1 or EC2850400_RS21720
   MetaNetX MNXR69063

5. DTDPglucose 4, 6-Dehydratase (TDPGDH), EC 4.2.1.46
   dTDP-glucose(2-) => dTDP-4-dehydro-6-deoxy-alpha-D-glucose(2-) + H2O  (cytosol)
   Genes: WP_000699447.1 or EC2850400_RS12685 or EC2850400_RS03615 or WP_001226604.1
   MetaNetX MNXR5009

6. ATP:D-ribose-5-phosphate 1-phosphotransferase (R5PPT)
   ATP + alpha-D-Ribose 5-phosphate <=> ADP + H+ + D-Ribose 1,5-bisphosphate  (cytosol)
   Genes: WP_000068079.1 or EC2850400_RS17000